Pathway: Glycerophospholipid metabolism - Enterobacter lignolyticus G5
KEGG pathway kle00564
Organism: Enterobacter lignolyticus G5 (Prokaryotes > Bacteria > Enterobacteria > Pluralibacter)
The steps and any description are KEGG's general ones. This genome's genes are matched to them by orthology.
Class: Metabolism > Lipid metabolism

Phosphatidylethanolamine (PE) biosynthesis, PA => PS => PE (module M00093, complete in this genome):
(1) Phosphatidate => CDP-diacylglycerol. CTP + Phosphatidate <=> Diphosphate + CDP-diacylglycerol (R01799, EC 2.7.7.41). Catalysed by phosphatidate cytidylyltransferase: cdsA (AO703_04130).
(2) CDP-diacylglycerol => Phosphatidylserine. CDP-diacylglycerol + L-Serine <=> CMP + Phosphatidylserine (R01800, EC 2.7.8.8). Catalysed by CDP-diacylglycerol---serine O-phosphatidyltransferase: pssA (AO703_16020).
(3) Phosphatidylserine => Phosphatidylethanolamine. Phosphatidylserine <=> Phosphatidylethanolamine + CO2 (R02055, EC 4.1.1.65). Catalysed by phosphatidylserine decarboxylase: psd (AO703_01960).

Further reactions:
* 1,2-Diacyl-sn-glycerol => Phosphatidate. ATP + 1,2-Diacyl-sn-glycerol <=> ADP + Phosphatidate (R02240, EC 2.7.1.107). Catalysed by diacylglycerol kinase (ATP): AO703_01330.
* Phosphatidylcholine => 1-Acyl-sn-glycero-3-phosphocholine. Phosphatidylcholine + H2O <=> 1-Acyl-sn-glycero-3-phosphocholine + Fatty acid (R01315, EC 3.1.1.4). Catalysed by phospholipase A1/A2: AO703_00810.
* Phosphatidylcholine => 2-Acyl-sn-glycero-3-phosphocholine. Phosphatidylcholine + H2O <=> 2-Acyl-sn-glycero-3-phosphocholine + Fatty acid (R01316, EC 3.1.1.32). Catalysed by phospholipase A1/A2: AO703_00810.
* sn-Glycero-3-phosphocholine => sn-Glycerol 3-phosphate + Choline. sn-Glycero-3-phosphocholine + H2O <=> Choline + sn-Glycerol 3-phosphate (R01030, EC 3.1.4.46). Catalysed by glycerophosphoryl diester phosphodiesterase: glpQ (AO703_14465), ugpQ (AO703_19930).
* sn-Glycerol 3-phosphate <=> Glycerone phosphate. sn-Glycerol 3-phosphate + NAD+ <=> Glycerone phosphate + NADH + H+ (R00842, EC 1.1.1.94). Catalysed by glycerol-3-phosphate dehydrogenase (NAD(P)+): AO703_20760.
* 1-Acyl-sn-glycerol 3-phosphate => Phosphatidate. Phosphatidate + CoA <=> 1-Acyl-sn-glycerol 3-phosphate + Acyl-CoA (R02241, EC 2.3.1.51). Catalysed by 1-acyl-sn-glycerol-3-phosphate acyltransferase: AO703_17905.
* sn-Glycerol 3-phosphate <=> Glycerone phosphate. sn-Glycerol 3-phosphate + NADP+ <=> Glycerone phosphate + NADPH + H+ (R00844, EC 1.1.1.94). Catalysed by glycerol-3-phosphate dehydrogenase (NAD(P)+): AO703_20760.
* sn-Glycerol 3-phosphate <=> Glycerone phosphate. sn-Glycerol 3-phosphate + FAD <=> Glycerone phosphate + FADH2 (R00848, EC 1.1.5.3). Catalysed by glycerol-3-phosphate dehydrogenase: AO703_14475, AO703_17715, glpD (AO703_19850); glycerol-3-phosphate dehydrogenase subunit B: AO703_14480; glycerol-3-phosphate dehydrogenase subunit C: glpC (AO703_14485).
* sn-Glycerol 3-phosphate => 1-Acyl-sn-glycerol 3-phosphate. sn-Glycerol 3-phosphate + Acyl-CoA <=> 1-Acyl-sn-glycerol 3-phosphate + CoA (R00851, EC 2.3.1.15). Catalysed by glycerol-3-phosphate O-acyltransferase: AO703_01325.
* sn-Glycerol 3-phosphate => 1-Acyl-sn-glycerol 3-phosphate. Acyl phosphate + sn-Glycerol 3-phosphate <=> 1-Acyl-sn-glycerol 3-phosphate + Orthophosphate (R12241, EC 2.3.1.275). Catalysed by acyl phosphate:glycerol-3-phosphate acyltransferase: AO703_18060.
* Phosphatidylserine => 2-Acyl-sn-glycero-3-phosphoserine. Phosphatidylserine + H2O <=> 2-Acyl-sn-glycero-3-phosphoserine + Fatty acid (R04034, EC 3.1.1.32). Catalysed by phospholipase A1/A2: AO703_00810.
* Ethanolamine <=> Acetaldehyde. Ethanolamine <=> Acetaldehyde + Ammonia (R00749, EC 4.3.1.7). Catalysed by ethanolamine ammonia-lyase large subunit: AO703_15280; ethanolamine ammonia-lyase small subunit: AO703_15275; ethanolamine utilization protein EutA: eutA (AO703_15285).
* Phosphatidylethanolamine => 1-Acyl-sn-glycero-3-phosphoethanolamine. Phosphatidylethanolamine + H2O <=> 1-Acyl-sn-glycero-3-phosphoethanolamine + Fatty acid (R02053, EC 3.1.1.4). Catalysed by phospholipase A1/A2: AO703_00810.
* sn-Glycero-3-phosphoethanolamine => Ethanolamine + sn-Glycerol 3-phosphate. sn-Glycero-3-phosphoethanolamine + H2O <=> Ethanolamine + sn-Glycerol 3-phosphate (R01470, EC 3.1.4.46). Catalysed by glycerophosphoryl diester phosphodiesterase: glpQ, ugpQ.
* Phosphatidylethanolamine => 2-Acyl-sn-glycero-3-phosphoethanolamine. Phosphatidylethanolamine + H2O <=> 2-Acyl-sn-glycero-3-phosphoethanolamine + Fatty acid (R02054, EC 3.1.1.32). Catalysed by phospholipase A1/A2: AO703_00810.
* 2-Acyl-sn-glycero-3-phosphoethanolamine => Phosphatidylethanolamine. Acyl-[acyl-carrier protein] + 2-Acyl-sn-glycero-3-phosphoethanolamine <=> Acyl-carrier protein + Phosphatidylethanolamine (R04864, EC 2.3.1.40). Catalysed by acyl-[acyl-carrier-protein]-phospholipid O-acyltransferase / long-chain-fatty-acid--[acyl-carrier-protein] ligase: AO703_17125.
* CDP-diacylglycerol => Phosphatidate. CDP-diacylglycerol + H2O <=> CMP + Phosphatidate (R01797, EC 3.6.1.26). Catalysed by CDP-diacylglycerol pyrophosphatase: AO703_20990.
* CDP-diacylglycerol => Phosphatidylglycerophosphate. CDP-diacylglycerol + sn-Glycerol 3-phosphate <=> CMP + Phosphatidylglycerophosphate (R01801, EC 2.7.8.5). Catalysed by CDP-diacylglycerol---glycerol-3-phosphate 3-phosphatidyltransferase: AO703_12765.
* Phosphatidylglycerophosphate => Phosphatidylglycerol. Phosphatidylglycerophosphate + H2O <=> Phosphatidylglycerol + Orthophosphate (R02029, EC 3.1.3.27). Catalysed by phosphatidylglycerophosphatase A: AO703_05040; phosphatidylglycerophosphatase B: AO703_09695; phosphatidylglycerophosphatase C: AO703_15895.
* Phosphatidylglycerol => Cardiolipin. 2 Phosphatidylglycerol <=> Cardiolipin + Glycerol (R07390, EC 2.7.8.-). Catalysed by cardiolipin synthase A/B: cls (AO703_11775).

Other genes on the map:
* AO703_00830: lysophospholipase [K01048; EC 3.1.1.5]

Compounds on the reference map, across all species:
Acyl-CoA; L-Serine; Acetaldehyde; sn-Glycerol 3-phosphate; Glycerone phosphate; Choline; Phosphatidylcholine; Ethanolamine; CDP-diacylglycerol; CDP-choline; Phosphatidylglycerol; Ethanolamine phosphate; Phosphatidylethanolamine; Phosphatidate; CDP-glycerol; CDP-ethanolamine; Choline phosphate; sn-Glycerol 1-phosphate; 1,2-Diacyl-sn-glycerol; sn-Glycero-3-phosphocholine; 1-Acyl-sn-glycerol 3-phosphate; 1-Phosphatidyl-D-myo-inositol; N-Methylethanolamine phosphate; sn-Glycero-3-phosphoethanolamine; Phosphatidyl-N-methylethanolamine; Acetylcholine; Phosphatidylserine; Acylglycerone phosphate; 1-Acylglycerophosphoinositol; L-Serine-phosphoethanolamine; Phosphatidylglycerophosphate; 2-Acyl-sn-glycerol 3-phosphate; 1-Acyl-sn-glycero-3-phosphocholine; 2-Acyl-sn-glycero-3-phosphocholine; Phosphatidyl-N-dimethylethanolamine; 1-Acyl-sn-glycero-3-phosphoethanolamine; 3-(O-Geranylgeranyl)-sn-glycerol 1-phosphate; 2,3-Bis-(O-geranylgeranyl)-sn-glycerol 1-phosphate; 2-Acyl-sn-glycero-3-phosphoethanolamine; 2-Acyl-sn-glycero-3-phosphoserine; Aminoacyl-phosphatidylglycerol; Cardiolipin; Triethanolamine; Diethanolamine; Phosphodimethylethanolamine; CDP-2,3-bis-(O-geranylgeranyl)-sn-glycerol; 1-Acyl-sn-glycero-3-phosphoserine; 1-Acyl-sn-glycero-3-phosphoglycerol; Monolysocardiolipin; Diacylglycerylhomoserine; Diacylglyceryl-N,N,N-trimethylhomoserine; 2,3-Bis-(O-geranylgeranyl)-sn-glycero-1-phospho-L-serine; 2,3-Bis-(O-phytanyl)-sn-glycerol 1-phosphate; Heptaprenylglyceryl phosphate; Heptaprenylglycerol; Diacetylheptaprenylglycerol

Modules complete in this genome:
* Phosphatidylethanolamine (PE) biosynthesis, PA => PS => PE (M00093)

Related pathways:
* Glycolysis / Gluconeogenesis; Glycine, serine and threonine metabolism; Glycerolipid metabolism; Inositol phosphate metabolism; Ether lipid metabolism; Pyruvate metabolism
